bin52.mdl (vicru93/Community-scale-metabolic-modelling-in-AD): Ubiquinone and other terpenoid-quinone biosynthesis
Organism: an organism or community that the file does not name
10 reactions and 7 genes.
The model file names no subsystems; reactions are grouped by the subsystem or pathway that their identifiers have in BiGG, VMH, KEGG or MetaCyc, so a group may be only a fragment of its pathway.

1. L-Tyrosine:2-oxoglutarate aminotransferase, EC 2.6.1.57, 2.6.1.5, 2.6.1.1, 2.6.1.9
   2-Oxoglutarate + L-Tyrosine <=> L-Glutamate + p-hydroxyphenylpyruvate  (cytosol)
   Genes: (bin52_SPAdes_re-assembly_contigs.fa_assembly.RAST.CDS.214_mRNA and bin52_SPAdes_re-assembly_contigs.fa_assembly.RAST.CDS.755_mRNA and bin52_SPAdes_re-assembly_contigs.fa_assembly.RAST.CDS.755 and bin52_SPAdes_re-assembly_contigs.fa_assembly.RAST.CDS.214 and bin52_SPAdes_re-assembly_contigs.fa_assembly.RAST.CDS.263 and bin52_SPAdes_re-assembly_contigs.fa_assembly.RAST.CDS.263_mRNA and bin52_SPAdes_re-assembly_contigs.fa_assembly.RAST.CDS.468) or bin52_SPAdes_re-assembly_contigs.fa_assembly.RAST.CDS.468
   Rhea 15096; KEGG R00734; MetaNetX MNXR105000

2. chorismate pyruvate-lyase (4-hydroxybenzoate-forming), EC 4.1.3.40
   Chorismate => 4-Hydroxybenzoate + Pyruvate  (cytosol)
   Rhea 16508, 16506; KEGG R01302; MetaNetX MNXR96711

3. all-trans-octaprenyl-diphosphate:4-hydroxybenzoate 3-octaprenyltransferase, EC 2.5.1.39, 2.5.1.-
   4-Hydroxybenzoate + Farnesylfarnesylgeraniol => 3-Octaprenyl-4-hydroxybenzoate + PPi + H+  (cytosol)
   Rhea 27785, 27783; KEGG R05615; MetaNetX MNXR100566

4. 3-octaprenyl-4-hydroxybenzoate carboxy-lyase, EC 4.1.1.-
   H+ + 3-Octaprenyl-4-hydroxybenzoate => CO2 + 2-Octaprenylphenol  (cytosol)
   Rhea 27779, 27781; KEGG R04986; MetaNetX MNXR102201

5. Chorismate hydroxymutase, EC 5.4.4.2, 5.4.99.6
   Chorismate => Isochorismate  (cytosol)
   Rhea 18988; KEGG R01717; MetaNetX MNXR100784

6. 2-succinyl-5-enolpyruvyl-6-hydroxy-3-cyclohexene-1-carboxylate synthase, EC 2.2.1.9
   Isochorismate + 2-Oxoglutarate + H+ => CO2 + 2-Succinyl-5-enolpyruvyl-6-hydroxy-3-cyclohexene-1-carboxylate  (cytosol)
   Rhea 25594, 25596; KEGG R08165; MetaNetX MNXR115179, MNXR104329

7. 2-succinyl-6-hydroxy-2,4-cyclohexadiene-1-carboxylate synthase, EC 4.2.99.20
   2-Succinyl-5-enolpyruvyl-6-hydroxy-3-cyclohexene-1-carboxylate => SHCHC + Pyruvate  (cytosol)
   Rhea 25600, 25598; KEGG R08166; MetaNetX MNXR111742, MNXR122756

8. (1R,6R)-6-hydroxy-2-succinylcyclohexa-2,4-diene-1-carboxylate hydrolyase (2-succinylbenzoate-forming), EC 4.2.1.113
   SHCHC => H2O + Succinylbenzoate  (cytosol)
   Rhea 10197, 10199; KEGG R04031; MetaNetX MNXR108605

9. O-Succinylbenzoate:CoA ligase (AMP-forming), EC 6.2.1.26
   Succinylbenzoate + ATP + CoA => PPi + AMP + H+ + Succinylbenzoyl-CoA  (cytosol)
   Rhea 17010, 17012; KEGG R04030; MetaNetX MNXR104612, MNXR142014

10. S-adenosyl-L-methionine:3-(all-trans-octaprenyl)benzene-1,2-diol 2-O-methyltransferase, EC 2.1.1.222
   S-Adenosyl-L-methionine + 2-Octaprenyl-6-hydroxyphenol => S-Adenosyl-homocysteine + H+ + 2-Octaprenyl-6-methoxyphenol  (cytosol)
   Rhea 27771, 27773; KEGG R04988; MetaNetX MNXR102170

Genes: bin52_SPAdes_re-assembly_contigs.fa_assembly.RAST.CDS.214_mRNA, bin52_SPAdes_re-assembly_contigs.fa_assembly.RAST.CDS.755_mRNA, bin52_SPAdes_re-assembly_contigs.fa_assembly.RAST.CDS.755, bin52_SPAdes_re-assembly_contigs.fa_assembly.RAST.CDS.214, bin52_SPAdes_re-assembly_contigs.fa_assembly.RAST.CDS.263, bin52_SPAdes_re-assembly_contigs.fa_assembly.RAST.CDS.263_mRNA, bin52_SPAdes_re-assembly_contigs.fa_assembly.RAST.CDS.468